Membrane Lipid Metabolism in an organism or community that the file does not name
Subsystem of GCF_001421965 (apachecolab/GEM-Generation-Pipeline), a genome-scale metabolic model of an organism or community that the file does not name. It holds 44 reactions and 17 genes.
The model file names no subsystems; reactions are grouped by the subsystem or pathway that their identifiers have in BiGG, VMH, KEGG or MetaCyc, so a group may be only a fragment of its pathway.

1. 3-ketoacyl-CoA thiolase
   3-Oxododecanoyl-CoA + CoA -> Acetyl-CoA + Decanoyl-CoA (n-C10:0CoA)  (cytosol)
   Genes: WP_055994757.1

2. Acetyl-CoA C-acetyltransferase, EC 2.3.1.9
   2 Acetyl-CoA <-> Acetoacetyl-CoA + CoA  (cytosol)
   Genes: WP_055994757.1 or WP_055995273.1 or WP_056001171.1 or WP_056001381.1

3. 3-hydroxyacyl-CoA dehydrogenase (acetoacetyl-CoA), EC 1.1.1.35
   Acetoacetyl-CoA + H+ + NADH <-> (S)-3-Hydroxybutanoyl-CoA + NAD+  (cytosol)
   Genes: WP_055996611.1

4. 3-hydroxyacyl-CoA dehydratase (3-hydroxybutanoyl-CoA), EC 4.2.1.150, 4.2.1.17, 4.2.1.55
   (S)-3-Hydroxybutanoyl-CoA <-> Crotonoyl-CoA + H2O  (cytosol)
   Genes: WP_055998298.1 or WP_056003460.1

5. 3-hydroxyacyl-CoA dehydrogenase (acetoacetyl-CoA), EC 1.1.1.35
   (S)-3-Hydroxybutanoyl-CoA + NAD+ -> Acetoacetyl-CoA + H+ + NADH  (cytosol)
   Genes: WP_055996611.1

6. 3-ketoacyl-CoA thiolase, EC 2.3.1.9
   Acetoacetyl-CoA + CoA -> 2 Acetyl-CoA  (cytosol)
   Genes: WP_055994757.1

7. Acetyl-CoA acyltransferase (hexadecanoyl-CoA), (r)
   3-Oxooctadecanoyl-CoA + CoA <-> Acetyl-CoA + Palmitoyl-CoA (n-C16:0CoA)  (cytosol)
   Genes: WP_055994757.1

8. Acetyl-CoA carboxylase, EC 6.4.1.2
   Acetyl-CoA + ATP + Bicarbonate -> ADP + H+ + Malonyl CoA + Phosphate  (cytosol)
   Genes: WP_055996569.1 or (WP_055994702.1 and WP_055996569.1) or (WP_055994702.1 and WP_055999796.1) or (WP_055994702.1 and WP_055996566.1 and WP_055996569.1) or (WP_055994702.1 and WP_055996569.1 and WP_055999796.1) or (WP_055994702.1 and WP_055996566.1 and WP_055996569.1 and WP_055999796.1)

9. Malonyl-CoA-ACP transacylase, EC 2.3.1.-, 2.3.1.0, 2.3.1.39, 2.3.1.85, 2.3.1.86
   Acyl carrier protein + Malonyl CoA <-> CoA + Malonyl-[acyl-carrier protein]  (cytosol)
   Genes: WP_055760552.1 or WP_055997061.1 or (WP_055760552.1 and WP_055997061.1)

10. Acetyl-CoA:oxalate CoA-transferase
   Acetyl-CoA + Oxalate <-> Acetate + Oxalyl-CoA  (cytosol)
   Genes: WP_056001079.1

11. Acetyl-CoA C-acyltransferase (3-oxovaleryl-CoA)
   Acetyl-CoA + Propanoyl-CoA <-> 3-Ocopentanoyl-CoA + CoA  (cytosol)
   Genes: WP_055994757.1

12. 3-hydroxyacyl-CoA dehydrogenase (3-hydroxyacyl-CoA dehydrogenase (3-oxovaleryl-CoA))
   3-Ocopentanoyl-CoA + H+ + NADH <-> 3-Hydroxypentoyl-CoA + NAD+  (cytosol)
   Genes: WP_055996611.1

13. 3-hydroxyacyl-CoA dehydratase (3-hydroxypentanoyl-CoA)
   3-Hydroxypentoyl-CoA <-> H2O + Pent-2-enoyl-CoA  (cytosol)
   Genes: WP_055998298.1 or WP_056003460.1

14. Acyl-CoA dehydrogenase (hexadecanoyl-CoA), EC 1.3.3.6, 1.3.8.7, 1.3.8.8, 1.3.8.9, 1.3.99.-, 1.3.99.3
   FAD + Palmitoyl-CoA (n-C16:0CoA) <-> FADH2 + Trans-Hexadec-2-enoyl-CoA  (cytosol)
   Genes: WP_055994922.1 or WP_056004063.1

15. 3-cis-2-trans-enoyl-CoA isomerase, EC 5.3.3.8
   Hexadecenoyl-CoA (n-C16:1CoA) <-> Trans-Hexadec-2-enoyl-CoA  (cytosol)
   Genes: WP_055998298.1

16. 3-hydroxyacyl-CoA dehydratase (3-hydroxyhexadecanoyl-CoA), EC 4.2.1.17, 4.2.1.74
   (S)-3-Hydroxyhexadecanoyl-CoA <-> H2O + Trans-Hexadec-2-enoyl-CoA  (cytosol)
   Genes: WP_055998298.1 or WP_056003460.1

17. Acyl-CoA dehydrogenase (decanoyl-CoA), EC 1.3.99.3
   Decanoyl-CoA (n-C10:0CoA) + FAD <-> Trans-Dec-2-enoyl-CoA + FADH2  (cytosol)
   Genes: WP_055994922.1 or WP_055997058.1 or WP_056004063.1

18. 3-hydroxyacyl-CoA dehydratase (3-hydroxydecanoyl-CoA), EC 4.2.1.17, 4.2.1.74
   (S)-3-Hydroxydecanoyl-CoA <-> Trans-Dec-2-enoyl-CoA + H2O  (cytosol)
   Genes: WP_055998298.1 or WP_056003460.1

19. 3-ketoacyl-CoA thiolase
   3-Oxohexanoyl-CoA + CoA -> Acetyl-CoA + Butanoyl-CoA  (cytosol)
   Genes: WP_055994757.1

20. Acyl-CoA dehydrogenase (butanoyl-CoA), EC 1.3.3.6, 1.3.8.1, 1.3.8.7, 1.3.99.-, 1.3.99.3
   Butanoyl-CoA + FAD -> Crotonoyl-CoA + FADH2  (cytosol)
   Genes: WP_055994922.1

21. 3-ketoacyl-CoA thiolase
   3-Oxohexadecanoyl-CoA + CoA -> Acetyl-CoA + Tetradecanoyl-CoA (n-C14:0CoA)  (cytosol)
   Genes: WP_055994757.1

22. Acyl-CoA dehydrogenase (tetradecanoyl-CoA), EC 1.3.3.6, 1.3.8.7, 1.3.8.8, 1.3.8.9, 1.3.99.-, 1.3.99.3
   FAD + Tetradecanoyl-CoA (n-C14:0CoA) <-> FADH2 + Trans-Tetradec-2-enoyl-CoA  (cytosol)
   Genes: WP_055994922.1 or WP_055997058.1 or WP_056004063.1

23. 3-cis-2-trans-enoyl-CoA isomerase, EC 5.3.3.8
   Tetradecenoyl-CoA (n-C14:1CoA) <-> Trans-Tetradec-2-enoyl-CoA  (cytosol)
   Genes: WP_055998298.1

24. 3-hydroxyacyl-CoA dehydratase (3-hydroxytetradecanoyl-CoA), EC 4.2.1.17, 4.2.1.74
   (S)-3-Hydroxytetradecanoyl-CoA <-> H2O + Trans-Tetradec-2-enoyl-CoA  (cytosol)
   Genes: WP_055998298.1 or WP_056003460.1

25. 3-ketoacyl-CoA thiolase
   3-Oxodecanoyl-CoA + CoA -> Acetyl-CoA + Octanoyl-CoA (n-C8:0CoA)  (cytosol)
   Genes: WP_055994757.1

26. Acyl-CoA dehydrogenase (octanoyl-CoA), EC 1.3.3.6, 1.3.8.7, 1.3.8.8, 1.3.99.-, 1.3.99.3
   FAD + Octanoyl-CoA (n-C8:0CoA) <-> FADH2 + Trans-Oct-2-enoyl-CoA  (cytosol)
   Genes: WP_055994922.1 or WP_056004063.1

27. 3-hydroxyacyl-CoA dehydratase (3-hydroxyoctanoyl-CoA), EC 4.2.1.17, 4.2.1.74
   (S)-3-Hydroxyoctanoyl-CoA <-> H2O + Trans-Oct-2-enoyl-CoA  (cytosol)
   Genes: WP_055998298.1 or WP_056003460.1

28. 3-ketoacyl-CoA thiolase
   3-Oxooctanoyl-CoA + CoA -> Acetyl-CoA + Hexanoyl-CoA (n-C6:0CoA)  (cytosol)
   Genes: WP_055994757.1

29. Acyl-CoA dehydrogenase (hexanoyl-CoA), EC 1.3.99.3
   FAD + Hexanoyl-CoA (n-C6:0CoA) <-> FADH2 + Trans-Hex-2-enoyl-CoA  (cytosol)
   Genes: WP_055994922.1 or WP_056004063.1

30. 3-hydroxyacyl-CoA dehydratase (3-hydroxyhexanoyl-CoA), EC 4.2.1.17, 4.2.1.74
   (S)-3-Hydroxyhexanoyl-CoA <-> H2O + Trans-Hex-2-enoyl-CoA  (cytosol)
   Genes: WP_055998298.1 or WP_056003460.1

31. 3-ketoacyl-CoA thiolase
   3-Oxotetradecanoyl-CoA + CoA -> Acetyl-CoA + Dodecanoyl-CoA (n-C12:0CoA)  (cytosol)
   Genes: WP_055994757.1

32. Acyl-CoA dehydrogenase (dodecanoyl-CoA), EC 1.3.3.6, 1.3.8.7, 1.3.8.8, 1.3.99.-, 1.3.99.3
   Dodecanoyl-CoA (n-C12:0CoA) + FAD <-> Trans-Dodec-2-enoyl-CoA + FADH2  (cytosol)
   Genes: WP_055994922.1 or WP_055997058.1 or WP_056004063.1

33. 3-hydroxyacyl-CoA dehydratase (3-hydroxydodecanoyl-CoA), EC 4.2.1.17, 4.2.1.74
   (S)-3-Hydroxydodecanoyl-CoA <-> Trans-Dodec-2-enoyl-CoA + H2O  (cytosol)
   Genes: WP_055998298.1 or WP_056003460.1

34. Acyl-CoA dehydrogenase (octadecanoyl-CoA)
   FAD + Stearoyl-CoA (n-C18:0CoA) <-> FADH2 + Trans-Octadec-2-enoyl-CoA  (cytosol)
   Genes: WP_055994922.1 or WP_056004063.1

35. 3-cis-2-trans-enoyl-CoA isomerase, EC 5.3.3.8
   Octadecenoyl-CoA (n-C18:1CoA) <-> Trans-Octadec-2-enoyl-CoA  (cytosol)
   Genes: WP_055998298.1

36. 3-hydroxyacyl-CoA dehydratase (3-hydroxyoctadecanoyl-CoA), EC 4.2.1.134, 4.2.1.17
   (S)-3-Hydroxyoctadecanoyl-CoA <-> H2O + Trans-Octadec-2-enoyl-CoA  (cytosol)
   Genes: WP_055998298.1 or WP_056003460.1

37. 3-hydroxyacyl-CoA dehydrogenase (3-oxohexanoyl-CoA), EC 1.1.1.211, 1.1.1.35
   3-Oxohexanoyl-CoA + H+ + NADH <-> (S)-3-Hydroxyhexanoyl-CoA + NAD+  (cytosol)
   Genes: WP_055996611.1

38. 3-hydroxyacyl-CoA dehydrogenase (3-oxooctanoyl-CoA), EC 1.1.1.211, 1.1.1.35
   3-Oxooctanoyl-CoA + H+ + NADH <-> (S)-3-Hydroxyoctanoyl-CoA + NAD+  (cytosol)
   Genes: WP_055996611.1

39. 3-hydroxyacyl-CoA dehydrogenase (3-oxodecanoyl-CoA), EC 1.1.1.211, 1.1.1.35
   3-Oxodecanoyl-CoA + H+ + NADH <-> (S)-3-Hydroxydecanoyl-CoA + NAD+  (cytosol)
   Genes: WP_055996611.1

40. 3-hydroxyacyl-CoA dehydrogenase (3-oxododecanoyl-CoA), EC 1.1.1.211, 1.1.1.35
   3-Oxododecanoyl-CoA + H+ + NADH <-> (S)-3-Hydroxydodecanoyl-CoA + NAD+  (cytosol)
   Genes: WP_055996611.1

41. 3-hydroxyacyl-CoA dehydrogenase (3-oxotetradecanoyl-CoA), EC 1.1.1.211, 1.1.1.35
   3-Oxotetradecanoyl-CoA + H+ + NADH <-> (S)-3-Hydroxytetradecanoyl-CoA + NAD+  (cytosol)
   Genes: WP_055996611.1

42. 3-hydroxyacyl-CoA dehydrogenase (3-oxohexadecanoyl-CoA), EC 1.1.1.211, 1.1.1.35
   3-Oxohexadecanoyl-CoA + H+ + NADH <-> (S)-3-Hydroxyhexadecanoyl-CoA + NAD+  (cytosol)
   Genes: WP_055996611.1

43. 3-hydroxyacyl-CoA dehydrogenase (3-oxooctadecanoyl-CoA), peroxisomal, EC 1.1.1.35
   3-Oxooctadecanoyl-CoA + H+ + NADH <-> (S)-3-Hydroxyoctadecanoyl-CoA + NAD+  (cytosol)
   Genes: WP_055996611.1

44. 3-hydroxyacyl-CoA dehydrogenase (3-oxooctadecanoyl-CoA), EC 1.1.1.35
   (S)-3-Hydroxyoctadecanoyl-CoA + NAD+ -> 3-Oxooctadecanoyl-CoA + H+ + NADH  (cytosol)
   Genes: WP_056003460.1